One subsystem of model_alt (HerbertYao/algal-pcFBA), a genome-scale metabolic model of Chlamydomonas reinhardtii: 3 reactions and 1 gene.

1. trans,trans,cis-geranylgeranyl diphosphate synthase
   trans,trans-Farnesyl diphosphate + Isopentenyl diphosphate + 4.2735 enzyme_TTCGGDPS -> Diphosphate + trans,trans,cis-Geranylgeranyl diphosphate + 4.2735 enzyme_TTCGGDPS_rev  (cytosol)
   Genes: Cre17.g738250.t1.1 [Cre17.g738250]

2. dehydrodolichol diphosphate synthase
   7 Isopentenyl diphosphate + trans,trans,cis-Geranylgeranyl diphosphate -> Dehydrodolichol diphosphate + 7 Diphosphate  (cytosol)

3. dehydrodolichol diphosphate saturase
   Dehydrodolichol diphosphate + 2 NADH -> Dolichyl diphosphate + 2 NAD+  (cytosol)

Subsystem: Terpenoid backbone biosynthesis